243276.9 (emmamglass/PATHGENN): Nicotinate and nicotinamide metabolism
Organism: Treponema pallidum subsp. pallidum str. Nichols
12 reactions and 12 genes.
The model file names no subsystems; reactions are grouped by the subsystem or pathway that their identifiers have in BiGG, VMH, KEGG or MetaCyc, so a group may be only a fragment of its pathway.
Gene identifiers with a prefix, such as tpk:JO40_10465, appear to be sequence matches in KEGG and can belong to other species.

- Nicotinamide ribonucleotide + ATP <-> NAD + PPi in the cytosol. Atp:Nicotinamide-Nucleotide Adenylyltransferase, Nucleus (EC 2.7.7.1, 2.7.7.18), encoded by tpk:JO40_10465 or tpa:TP_0741 or mul:MUL_3692.
- Nicotinate ribonucleotide + ATP -> Deamido-NAD + PPi in the cytosol. Atp:Nicotinamide-Nucleotide Adenylyltransferase, Nucleus (EC 2.7.7.1, 2.7.7.18), encoded by tpk:JO40_10465 or tpa:TP_0741 or mul:MUL_3692.
- H2O + ATP + L-Glutamine + Deamido-NAD -> NAD + PPi + AMP + L-Glutamate + 2 H+ in the cytosol. Nad(+) Synthase (Glutamine-Hydrolysing) (EC 6.3.5.1), encoded by tph:TPChic_0780.
- H2O + Nicotinamide ribonucleotide <-> N-Ribosylnicotinamide + Phosphate in the cytosol. Nicotinamide ribonucleotide phosphohydrolase (EC 3.1.3.5), encoded by sfh:SFHH103_02859 or tpw:TPANIC_0419 or tpa:TP_0104.
- Phosphate + N-Ribosylnicotinamide <-> H+ + Nicotinamide + Ribose 1-phosphate in the cytosol. N-Ribosylnicotinamide:orthophosphate ribosyltransferase (EC 2.4.2.1), encoded by tpa:TP_0734.
- Nicotinamide + H2O <-> NH3 + Niacin in the cytosol. Nicotinamidase (EC 3.5.1.19, 3.5.1.4), encoded by tpw:TPANIC_0696.
- NADP + Niacin + H2O <-> NADPH + 6-Hydroxynicotinate + H+ in the cytosol. nicotinate:NADP+ 6-oxidoreductase (hydroxylating) (EC 1.17.1.5), encoded by ag:ABC88397.
- PPi + Nicotinate ribonucleotide <-> PRPP + Niacin in the cytosol. Nicotinate Phosphoribosyltransferase (EC 2.4.2.11), encoded by tpa:TP_0628.
- Nicotinate D-ribonucleoside + Phosphate <-> H+ + Niacin + Ribose 1-phosphate in the cytosol. Nicotinate D-ribonucleoside:orthophosphate ribosyltransferase (EC 2.4.2.1), encoded by tpa:TP_0734.
- H2O + Nicotinate ribonucleotide -> Nicotinate D-ribonucleoside + Phosphate in the cytosol. Nicotinate D-ribonucleotide phosphohydrolase (EC 3.1.3.5), encoded by sfh:SFHH103_02859 or tpw:TPANIC_0419 or tpa:TP_0104.
- ATP + NAD <-> NADP + ADP + H+ in the cytosol. Rxnbwi-19.X (EC 2.7.1.23), encoded by tpa:TP_0441.
- 2 H2O + Phosphate + H+ + Quinolinate -> Glycerone-phosphate + Iminoaspartate in the cytosol. Glycerone Phosphate:Iminosuccinate Alkyltransferase (Cyclizing) (EC 2.5.1.72), no gene assigned.